Halomonas_elongata_ModelV4 (EnuhBlaise/Halomonas-elongata-Genome-Scale-Model): Amino Acid Metabolism
Organism: Halomonas elongata
3 reactions and 4 genes.
The model file names no subsystems; reactions are grouped by the subsystem or pathway that their identifiers have in BiGG, VMH, KEGG or MetaCyc, so a group may be only a fragment of its pathway.

- L-Alanine + H2O + NAD+ -> H+ + NADH + Ammonium + Pyruvate in the cytosol. L-alanine dehydrogenase (EC 1.4.1.1), encoded by fig_6666666_879901_peg_2295.
- N2-Acetyl-L-ornithine + L-Glutamate <-> N-Acetyl-L-glutamate + Ornithine in the cytosol. Ornithine transacetylase (EC 2.3.1.35), encoded by fig_6666666_879901_peg_1948 or fig_6666666_879901_peg_2077.
- L-Homoserine + O-Phospho-L-serine -> O-Phospho-L-homoserine + L-Serine in the cytosol. Phosphoserine:homoserine phosphotransferase, encoded by fig_6666666_879901_peg_2964.

Genes: fig_6666666_879901_peg_2295, fig_6666666_879901_peg_1948, fig_6666666_879901_peg_2077, fig_6666666_879901_peg_2964